Glutathione metabolism in Salmonella enterica subsp enterica serovar Montevideo str CT 02035278
Subsystem of AGORA2 Salmonella enterica subsp enterica serovar Montevideo str CT 02035278, a genome-scale metabolic model of Salmonella enterica subsp enterica serovar Montevideo str CT 02035278, version 2.01. It holds 8 reactions and 11 genes.

1. (5-Glutamyl)-peptide:amino-acid 5-glutamyltransferase, EC 2.3.2.2
   L-3-Cyanoalanine + L-glutamate + H+ <-> gamma-Glutamyl-beta-cyanoalanine + H2O  (cytosol)
   Genes: SEEM5278_RS42700
   MetaNetX MNXR74185

2. (5-Glutamyl)-peptide:amino-acid 5-glutamyltransferase, EC 2.3.2.2
   L-3-Cyanoalanine + L-glutamate + 2 H+ -> gamma-Glutamyl-3-aminopropiononitrile + CO2 + H2O  (cytosol)
   Genes: SEEM5278_RS42700
   MetaNetX MNXR79647

3. Alanyl Aminopeptidase (Cys-Gly), EC 3.4.11.1, 3.4.11.2, 3.4.11.23, 3.4.13.-, 3.4.13.18
   L-cysteinylglycine + H2O -> L-cysteine + Glycine  (cytosol)
   Genes: SEEM5278_RS30390 or SEEM5278_RS36410 or SEEM5278_RS33220 or SEEM5278_RS40210 or SEEM5278_RS32585 or (SEEM5278_RS30555 or SEEM5278_RS40210)
   Rhea 28786; KEGG R00899; MetaNetX MNXR95828

4. Gamma-Glutamylcysteine Synthetase, EC 6.3.2.2
   ATP + L-cysteine + L-glutamate -> ADP + gamma-L-Glutamyl-L-cysteine + H+ + phosphate  (cytosol)
   Genes: SEEM5278_RS30030
   Rhea 13288; KEGG R00894; MetaNetX MNXR100074

5. Glutathione Synthetase, EC 6.3.2.3
   ATP + gamma-L-Glutamyl-L-cysteine + Glycine -> ADP + Reduced glutathione + H+ + phosphate  (cytosol)
   Genes: SEEM5278_RS38020
   Rhea 13560; KEGG R00497; MetaNetX MNXR100450

6. Glutathione Peroxidase, EC 1.11.1.9
   2 Reduced glutathione + Hydrogen peroxide -> Oxidized glutathione + 2 H2O  (cytosol)
   Genes: SEEM5278_RS38430
   MetaNetX MNXR2828

7. glutathione disulfide reductase, EC 1.8.1.7
   2 Reduced glutathione + NADP+ <-> Oxidized glutathione + H+ + NADPH  (cytosol)
   Genes: SEEM5278_RS42375
   MetaNetX MNXR2826

8. Gamma-glutamyltransferase, EC 2.3.2.2
   L-cysteinylglycine + L-glutamate -> Reduced glutathione + H2O  (cytosol)
   Genes: SEEM5278_RS42700
   MetaNetX MNXR31648

Genes: SEEM5278_RS42700, SEEM5278_RS30390, SEEM5278_RS36410, SEEM5278_RS33220, SEEM5278_RS40210, SEEM5278_RS32585, SEEM5278_RS30555, SEEM5278_RS30030, SEEM5278_RS38430, SEEM5278_RS42375, SEEM5278_RS38020